Organism: Escherichia coli (strain K12)
Category: Metabolic

Description:
Phosphatidylinositol (PI) biosynthesis in bacteria is a multistep enzymatic process that begins with the formation of glycerol 3-phosphate from dihydroxyacetone phosphate, catalyzed by glycerol-3-phosphate dehydrogenase. This initial step provides the glycerol backbone essential for subsequent acylation reactions. Glycerol-3-phosphate is first acylated at the sn-1 position by glycerol-3-phosphate acyltransferase, which transfers a fatty acyl group from acyl-CoA (for example, 3-hydroxydodecanoyl-CoA) to form lysophosphatidic acid (LysoPA), specifically LysoPA(12:0/0:0). The sn-2 position of LysoPA is then acylated by 1-acylglycerol-3-phosphate O-acyltransferase using a second fatty acyl donor, such as oleoyl-CoA, generating phosphatidic acid (PA(12:0/18:1(9Z))). Phosphatidic acid is subsequently activated through the formation of CDP-diacylglycerol (CDP-DG) in a reaction catalyzed by CDP-diglyceride synthetase, which consumes cytidine triphosphate and releases pyrophosphate. The CDP-DG intermediate then reacts with myo-inositol in a reaction catalyzed by CDP-diacylglycerol–glycerol-3-phosphate 3-phosphatidyltransferase, producing phosphatidylinositol with an empty sn-2 position (PI(12:0/0:0)) and releasing cytidine monophosphate and a proton. The final step, introducing the sn-2 fatty acyl group to form the mature PI species, such as PI(12:0/14:1(9Z)), is carried out by a membrane-bound O-acyltransferase (MBOAT) that transfers an acyl group from acyl-CoA (e.g., myristoleoyl-CoA) to the sn-2 position of PI. This step is poorly characterized in most bacteria, and the specific enzyme(s) responsible remain largely unannotated in bacterial genomes. Overall, bacterial PI biosynthesis demonstrates a tightly coordinated sequence of acylation, activation, and inositol transfer reactions, culminating in the formation of functionally diverse phosphatidylinositol species that contribute to membrane structure and signaling.

Proteins:
Phosphoglucosamine mutase (glmM, P31120); Fructose-like permease IIC component 1 (fryC, P77579); Glycerol-3-phosphate acyltransferase (plsB, P0A7A7); Uncharacterized protein ynbB (ynbB, P76091); CDP-diacylglycerol--glycerol-3-phosphate 3-phosphatidyltransferase (pgsA, P0ABF8)

Metabolites:
acyl-[acp] ; a holo-[acyl-carrier protein]; CDP-DG(15:1(9Z)/18:1(11Z)); cis-Vaccenoyl-CoA; Coenzyme A; Cytidine monophosphate; Cytidine triphosphate; Dihydroxyacetone phosphate; Glycerol 3-phosphate; Hydrogen Ion; LysoPA(15:1(9Z)/0:0); myo-Inositol; NADP; NADPH; PA(15:1(9Z)/18:1(11Z)); PI(15:1(9Z)/18:1(11Z)); Pyrophosphate

References:
PMID 26510127, PMID 17308305

Pathway: phosphatidylinositol (PI(15:1(9Z)/18:1(11Z))) Biosynthesis (PW763022)